Aflatoxin biosynthesis in Mycobacterium bovis BCG str. Mexico
Subsystem of Path2Models BMID000000140279, a genome-scale metabolic model of Mycobacterium bovis BCG str. Mexico. It holds 1 reaction and 3 genes.
The model assigns no subsystems; reactions are grouped by the KEGG pathway of their KEGG reaction, so a group may be only a fragment of its pathway. Arrows are two-way because the pipeline did not curate directions.

1. Acetyl-CoA:carbon-dioxide ligase (ADP-forming), EC 6.4.1.2
   H(+) + malonyl-CoA(5-) + ADP + phosphate ⇌ acetyl-CoA(4-) + ATP + bicarbonate  (intracellular)
   Genes: BCGMEX_0927c or BCGMEX_2513c or BCGMEX_3312

Genes: BCGMEX_0927c, BCGMEX_2513c, BCGMEX_3312